AGORA2 Mycobacterium abscessus 5S 0422: Beta-alanine metabolism
Organism: Mycobacterium abscessus 5S 0422
5 reactions and 13 genes.
Reactions are grouped by the subsystem they have in other AGORA2 strains.

1. Aminobutyraldehyde Dehydrogenase (ABUTD), EC 1.2.1.-, 1.2.1.19, 1.2.1.3
   4-Aminobutanal + H2O + NAD+ => 4-Aminobutanoate + 2 H+ + NADH  (cytoplasm)
   Genes: HK05_RS01820 or HK05_RS13220 or HK05_RS12640 or HK05_RS22905 or HK05_RS03375 or HK05_RS01240 or HK05_RS20145 or HK05_RS21770 or HK05_RS01530 or HK05_RS22350 or HK05_RS03045

2. 4-Aminobutyraldehyde:nad[c]+ oxidoreductase (ABUTR), EC 1.2.1.3
   4-Aminobutanal + H2O + NADP+ <=> 4-Aminobutanoate + 2 H+ + NADPH  (cytoplasm)
   Genes: HK05_RS03375 or HK05_RS22905 or HK05_RS12640 or HK05_RS13220 or HK05_RS01820 or HK05_RS22350 or HK05_RS01530 or HK05_RS21770 or HK05_RS20145 or HK05_RS01240

3. Aspartate 1-Decarboxylase (ASP1DC), EC 4.1.1.11, 4.1.1.15
   L-aspartate + H+ => beta-alanine + CO2  (cytoplasm)
   Genes: 1001731.3.3285.peg

4. B-alanine-pyruvate aminotransferase (APATr), EC 2.6.1.18
   beta-alanine + Pyruvate <=> L-alanine + 3-oxopropanoate  (cytoplasm)
   Genes: HK05_RS07995

5. Beta-Aminopropion Aldehyde:NAD+ Oxidoreductase (BAMPPALDOX)
   beta-Aminopropion aldehyde + H2O + NAD+ => beta-alanine + 2 H+ + NADH  (cytoplasm)
   Genes: HK05_RS01240 or HK05_RS01530 or HK05_RS22350 or HK05_RS20145 or HK05_RS21770 or HK05_RS12640 or HK05_RS13220 or HK05_RS01820 or HK05_RS03375 or HK05_RS22905